Nitrogen metabolism in an organism or community that the file does not name
Subsystem of SRR9275023.asm1 (Gibbons-Lab/2021_microbiome_course_data), a genome-scale metabolic model of an organism or community that the file does not name. It holds 6 reactions and 3 genes.
The model file names no subsystems; reactions are grouped by the subsystem or pathway that their identifiers have in BiGG, VMH, KEGG or MetaCyc, so a group may be only a fragment of its pathway.

1. Allantoinase, EC 3.5.2.5
   Allantoin + H2O → Allantoate + H+  (cytosol)

2. Carboxylic acid dissociation
   CO2 + H2O ⇌ Carbonic acid  (cytosol)
   Genes: k141_22_11

3. Nitrite Reductase (Ubiquinole-8, periplasm)
   2 H+ [periplasm] + Nitrite [periplasm] + 3 Ubiquinol-8 [cytosol] → 2 H2O [periplasm] + Ammonium [periplasm] + 3 Ubiquinone-8 [cytosol]

4. Ureidoglycolate hydrolase, EC 3.5.1.116, 3.5.3.19
   H2O + 2 H+ + (-)-Ureidoglycolate → CO2 + Glyoxylate + 2 Ammonium  (cytosol)

5. Glutamate dehydrogenase (NAD), EC 1.4.1.2, 1.4.1.3, 1.4.1.4
   L-Glutamate + H2O + Nicotinamide adenine dinucleotide ⇌ 2-Oxoglutarate + 2 H+ + Nicotinamide adenine dinucleotide - reduced + Ammonia  (cytosol)
   Genes: k141_53_9

6. L-glutamate ferredoxin oxidoreductase, EC 1.4.7.1
   2-Oxoglutarate + 2 Reduced ferredoxin + L-Glutamine + 2 H+ → 2 Oxidized ferredoxin + 2 L-Glutamate  (cytosol)
   Genes: k141_32_33

Genes: k141_53_9, k141_32_33, k141_22_11